Valine, leucine and isoleucine biosynthesis in Bacillus anthracis str. Ames
Subsystem of Bacillus anthracis str. Ames (ModelSEED/ProjectNotebooks), a genome-scale metabolic model of Bacillus anthracis str. Ames. It holds 10 reactions and 8 genes.
The model file names no subsystems; reactions are grouped by the subsystem or pathway that their identifiers have in BiGG, VMH, KEGG or MetaCyc, so a group may be only a fragment of its pathway.

- H2O + 3-Methyl-2-oxobutanoate + Acetyl-CoA → 2-Isopropylmalate + H+ + CoA in the cytosol. 3-Carboxy-3-hydroxy-4-methylpentanoate 3-methyl-2-oxobutanoate-lyase (EC 2.3.3.13, 4.1.3.12), encoded by peg_1305.
- 2-Isopropylmalate ⇌ 2-Isopropylmaleate + H2O in the cytosol. 2-Isopropylmalate hydro-lyase (EC 4.2.1.33), encoded by peg_1308 and peg_1307.
- 3-Isopropylmalate ⇌ 2-Isopropylmaleate + H2O in the cytosol. 3-Isopropylmalate hydro-lyase (EC 4.2.1.33), encoded by peg_1308 and peg_1307.
- NADP + 2,3-Dihydroxy-3-methylvalerate ⇌ H+ + NADPH + (R)-3-Hydroxy-3-methyl-2-oxopentanoate in the cytosol. (R)-2,3-Dihydroxy-3-methylpentanoate:NADP+ oxidoreductase (EC 1.1.1.86), encoded by peg_1697 or peg_1304.
- 2-Aceto-2-hydroxybutanoate ⇌ (R)-3-Hydroxy-3-methyl-2-oxopentanoate in the cytosol. (S)-2-Aceto-2-hydroxybutanoate:NADP+ oxidoreductase (isomerizing) (EC 1.1.1.86, 5.4.99.3), encoded by peg_1697 or peg_1304.
- 2,3-Dihydroxy-3-methylvalerate → H2O + 3MOP in the cytosol. (R)-2,3-Dihydroxy-3-methylpentanoate hydro-lyase (EC 4.2.1.9), encoded by peg_1698.
- H2O + NAD + L-Isoleucine ⇌ NH3 + H+ + NADH + 3MOP in the cytosol. L-Isoleucine:NAD+ oxidoreductase(deaminating) (EC 1.4.1.9), encoded by peg_4045.
- 3-Isopropylmalate + NAD ⇌ H+ + 2-isopropyl-3-oxosuccinate + NADH in the cytosol. 3-Isopropylmalate:NAD+ oxidoreductase (EC 1.1.1.85), encoded by peg_1306.
- H+ + 2-isopropyl-3-oxosuccinate → CO2 + 4MOP in the cytosol. 2-Oxo-4-methyl-3-carboxypentanoate decarboxylation, spontaneous (no gene).
- NADP + 2,3-Dihydroxy-isovalerate ⇌ H+ + NADPH + 2-Oxo-3-hydroxyisovalerate in the cytosol. (R)-2,3-Dihydroxy-3-methylbutanoate:NADP+ oxidoreductase (EC 1.1.1.86), encoded by peg_1697 or peg_1304.